Isolated in Homo sapiens
Subsystem of NCI_H226 (SysBioChalmers/EnzymeConstrained_humanModels), a genome-scale metabolic model of Homo sapiens. It holds 15 reactions and 365 genes.

- cocaine + H2O => benzoate + ecgonine-methyl ester + H+ in the cytosol. Carboxylesterase (EC 3.1.1.1, 3.1.1.84, 3.1.1.56), encoded by CES2.
- cocaine + H2O => benzoate + ecgonine-methyl ester + H+ in the endoplasmic reticulum. HMR_8645 (EC 3.1.1.84), encoded by CES2.
- hippurate + SAM => H+ + O-methylhippurate + SAH in the cytosol. HMR_9474 (EC 2.1.1.6), encoded by COMT or LRRC51. PMID 4436409.
- GTP + L-hydroxylysine <=> GDP + 5-Phosphonooxy-L-lysine in the cytosol. GTP:5-Hydroxy-L-Lysine O-Phosphotransferase (EC 2.7.1.81), encoded by HYKK.
- H2O + 5-Phosphonooxy-L-lysine => 2-aminoadipate 6-semialdehyde + H+ + NH3 + Pi in the cytosol. 5-Phosphonooxy-L-Lysine Phospho-Lyase (EC 4.2.3.134), encoded by PHYKPL.
- gamma-glutamyl-beta-cyanoalanine + H2O => glutamate + H+ + L-3-cyanoalanine in the extracellular. HMR_9571 (EC 2.3.2.2), encoded by GGT5. PMID 1968061.
- glutamate + 2 H+ + L-3-cyanoalanine => CO2 + gamma-glutamyl-3-aminopropiononitrile + H2O in the extracellular. HMR_9572 (EC 2.3.2.2), encoded by GGT5. PMID 1968061.
- 2 [phosphorylase B] + 4 ATP => [phosphorylase A] + 4 ADP in the cytosol. HMR_9488 (EC 2.7.11.19), encoded by PHKA2 or CALM2 or PHKG2 or CALM3 or CALM1.
- [phosphorylase A] + 4 H2O => 2 [phosphorylase B] + 4 H+ + 4 Pi in the cytosol. HMR_9489 (EC 3.1.3.17), no gene assigned.
- m00190c + ATP => [myosin light chain]-phosphate + ADP in the cytosol. HMR_9493 (EC 2.7.11.18), encoded by MYLK or MYLK2 or OBSL1.
- [myosin light chain]-phosphate + H2O => m00190c + H+ + Pi in the cytosol. HMR_9494 (EC 3.1.3.53), no gene assigned.
- [pyruvate dehydrogenase (acetyl transferring)]-phosphate + H2O => [pyruvate dehydrogenase (acetyl transferring)] + Pi in the cytosol. HMR_9516 (EC 3.1.3.43), encoded by PDP1 or PDP2.
- [pyruvate dehydrogenase (acetyl transferring)] + ATP => [pyruvate dehydrogenase (acetyl transferring)]-phosphate + ADP + H+ in the cytosol. HMR_9517 (EC 2.7.11.2), encoded by PDK2 or PDK1.
- [protein] + ATP => ADP + phosphoprotein in the cytosol. HMR_9577 (EC 2.7.11.1, 2.7.11.8, 2.7.11.9, 2.7.11.10, 2.7.11.11, 2.7.11.12, 2.7.11.13, 2.7.11.17, 2.7.11.21, 2.7.11.22, 2.7.11.24, 2.7.11.25, 2.7.11.30, 2.7.12.1, 2.7.12.2), encoded by (TGFBR1 and TGFBR2) or (IKBKB and CHUK) or (CSNK2A2 and CSNK2A1) or (CDK8 and CDK19) or (RAF1 and BRAF) or CAMKK1 or MAP3K14 or MAP3K9 or MARK4 or CDK11A or DYRK4 or MAP4K3 or MAP4K5 or CLK1 or VRK2 or MAP2K3 or DAPK2 or TRIO or MAPK9 or EIF2AK2 or CDK14 or CAMK2B or RIOK2 or CDK17 or WNK1 or HIPK2 or PKN2 or MAP2K4 or SLK or CDK13 or PRKCZ or ROCK1 or MAST4 or MAPK6 or CSNK2A2 or CAMK2A or MAP4K4 or RPS6KA2 or PRKACA or SPEG or MARK2 or STK10 or MAP3K13 or NUAK1 or MARK3 or MAP2K7 or ARAF or MKNK1 or MOK or STK17B or ULK2 or MAP3K4 or MAST2 or EIF2AK1 or NLK or AURKA or MAPKAPK5 or MAP3K20 or MAP3K1 or MYO3A or SRPK1 or CDC7 or MKNK2 or MAPK1 or CDKL1 or VRK1 or STK4 or CSNK2A1 or RIOK3 or PIM2 or CDK16 or STK24 or MAPK3 or SGK3 or RIPK2 or STK3 or DMPK or VRK3 or AURKC or DYRK1B or AKT2 or PRKD2 or CDK6 or PRKAG2 or LIMK1 or TESK1 or MAPK8 or BMPR1A or MAP3K8 or RPS6KB1 or PRKAR1A or HIPK3 or CAMKK2 or MAPK14 or STK38 or CILK1 or PRP4K or TTK or CERT1 or CLK4 or CSNK1A1 or PRKAR2A or NEK11 or MAPKAPK3 or NEK4 or ACVR1 or STK16 or PASK or STK25 or PRKD3 or AAK1 or AKT3 or CDK18 or NEK2 or RPS6KA1 or STK11 or SGK1 or NEK6 or NEK9 or MASTL or ACVR2A or CIT or PKN1 or CDK2 or RIOK1 or GTF2F1 or STK35 or WNK4 or PRKCG or MAP2K2 or DYRK2 or PKMYT1 or EIF2AK4 or PRKCSH or PAK4 or MAP3K10 or LATS1 or PRKAB2 or PRKAA1 or DSTYK or CSNK1G2 or CDK7 or IRAK2 or CAMK1 or ROCK2 or STK26 or TAOK3 or SRPK2 or MAP3K7 or CDK4 or ACVR1B or NEK3 or RPS6KC1 or CDK9 or PIM1 or RIPK1 or NEK1 or MAP2K5 or ENSG00000137843 or BMP2K or MAP3K12 or TSSK4 or ULK3 or PDPK1 or MINK1 or CSNK1D or AKT1 or PLK4 or MAP3K6 or PRKACB or DYRK3 or MAP3K21 or CDC42BPA or CAMK2D or PLK2 or TLK2 or CASK or TAF1 or CAMK2G or PAK1 or ATM or CHEK1 or TAOK2 or LATS2 or CSNK1G3 or NEK7 or UHMK1 or CAMK4 or STK32B or PRKCA or LRRK1 or TNIK or CDK20 or BUB1B or SMG1 or DYRK1A or PINK1 or PSKH1 or PKN3 or TAOK1 or SIK3 or NEK8 or RPS6KA4 or MAPKAPK2 or HIPK1 or STK36 or NUAK2 or PRKCI or SNRK or PRKCD or STK17A or CDK5 or FASTK or WNK2 or MELK or STK32C or ILK or WEE1 or MAPK7 or PLK1 or CDK12 or DAPK3 or ULK4 or MAP4K2 or PBK or MLKL or MAP2K1 or CSNK1G1 or BUB1 or MAP3K2 or SIK2 or CDK1 or DCLK2 or PRKCE or CDC42BPG or EIF2AK3 or TP53RK or OXSR1 or MAP3K11 or PLK3 or ATR or RPS6KB2 or CLK2 or ULK1 or RPS6KA3 or TSSK6 or ERN1 or GAK or AURKB or CLK3 or PAK2 or MAPK15 or LIMK2 or CAMK1D or TBK1 or CHEK2 or PRKX or IRAK1 or PRKD1 or CDK10 or MAPK11 or BCR or MAPK12 or PRKAR1B or PIK3R4 or DAPK1 or MAP3K5 or IRAK4 or PIM3 or TLK1 or STK39 or CDC42BPB or MAP3K3 or BMPR2 or WHR1 or CSNK2B or STK38L or CSNK1E or CDK11B or CDK3 or PRKDC or IKBKE.
- H2O + phosphoprotein => [protein] + H+ + Pi in the cytosol. HMR_9578 (EC 3.1.3.16), encoded by (PPP3CA and PPP3R1) or (PPP2R1A and PPP2CA) or (PPP2CB and PPP2R1A and PPP2R2A) or PPP5C or PHLPP2 or CTDP1 or PPP2R3A or PPP2R2C or DUSP12 or PHLPP1 or SSH1 or PPM1F or CDKN3 or PPM1A or PPP3CB or DUSP3 or PTPMT1 or DUSP16 or EPM2A or DUSP22 or PPM1G or PPP6C or PPP1R3C or DUSP1 or DUSP4 or PPP3CC or RPAP2 or STYXL1 or ILKAP or PPP2R1B or PPM1B or DUSP5 or DUSP6 or SSH2 or DUSP11 or CTDSP1 or CTDSPL or PPP4C or PPP2R2B or DUSP2 or DUSP23 or SSU72 or PPM1K or DUSP7 or PPM1M or UBLCP1 or DUSP18 or ENSG00000167393 or PPM1D or PPP1CA or SSH3 or CTDSP2 or PPP1R2 or DUSP8 or PPP1CC or DUSP28 or PPP1CB or PGAM5 or DUSP14.

Genes: CES2, COMT, LRRC51, PHKA2, CALM2, PHKG2, CALM3, CALM1, MYLK, MYLK2, OBSL1, PDP1, PDP2, PDK2, PDK1, HYKK, PHYKPL, GGT5, TGFBR1, TGFBR2, IKBKB, CHUK, CSNK2A2, CSNK2A1, CDK8, CDK19, RAF1, BRAF, CAMKK1, MAP3K14, MAP3K9, MARK4, CDK11A, DYRK4, MAP4K3, MAP4K5, CLK1, VRK2, MAP2K3, DAPK2, TRIO, MAPK9, EIF2AK2, CDK14, CAMK2B, RIOK2, CDK17, WNK1, HIPK2, PKN2, MAP2K4, SLK, CDK13, PRKCZ, ROCK1, MAST4, MAPK6, CAMK2A, MAP4K4, RPS6KA2, PRKACA, SPEG, MARK2, STK10, MAP3K13, NUAK1, MARK3, MAP2K7, ARAF, MKNK1, MOK, STK17B, ULK2, MAP3K4, MAST2, EIF2AK1, NLK, AURKA, MAPKAPK5, MAP3K20, MAP3K1, MYO3A, SRPK1, CDC7, MKNK2, MAPK1, CDKL1, VRK1, STK4, RIOK3, PIM2, CDK16, STK24, MAPK3, SGK3, RIPK2, STK3, DMPK, VRK3, AURKC, DYRK1B, AKT2, PRKD2, CDK6, PRKAG2, LIMK1, TESK1, MAPK8, BMPR1A, MAP3K8, RPS6KB1, PRKAR1A, HIPK3, CAMKK2, MAPK14, STK38, CILK1, PRP4K, TTK, CERT1, CLK4, CSNK1A1, PRKAR2A, NEK11, MAPKAPK3, NEK4, ACVR1, STK16, PASK, STK25, PRKD3, AAK1, AKT3, CDK18, NEK2, RPS6KA1, STK11, SGK1, NEK6, NEK9, MASTL, ACVR2A, CIT, PKN1, CDK2, RIOK1, GTF2F1, STK35, WNK4, PRKCG, MAP2K2, DYRK2, PKMYT1, EIF2AK4, PRKCSH, PAK4, MAP3K10, LATS1, PRKAB2, PRKAA1, DSTYK, CSNK1G2, CDK7, IRAK2, CAMK1, ROCK2, STK26, TAOK3, SRPK2, MAP3K7, CDK4, ACVR1B, NEK3, RPS6KC1, CDK9, PIM1, RIPK1, NEK1, MAP2K5, ENSG00000137843, BMP2K, MAP3K12, TSSK4, ULK3, PDPK1, MINK1, CSNK1D, AKT1, PLK4, MAP3K6, PRKACB, DYRK3, MAP3K21, CDC42BPA, CAMK2D, PLK2, TLK2, CASK, TAF1, CAMK2G, PAK1, ATM, CHEK1, TAOK2, LATS2, CSNK1G3, NEK7, UHMK1, CAMK4, STK32B, PRKCA, LRRK1, TNIK, CDK20, BUB1B, SMG1, DYRK1A, PINK1, PSKH1, PKN3, TAOK1, SIK3, NEK8, RPS6KA4, MAPKAPK2, HIPK1, STK36, NUAK2, PRKCI, SNRK, PRKCD, STK17A, CDK5, FASTK, WNK2, MELK, STK32C, ILK, WEE1, MAPK7, PLK1, CDK12, DAPK3, ULK4, MAP4K2, PBK, MLKL, MAP2K1, CSNK1G1, BUB1, MAP3K2, SIK2, CDK1, DCLK2, PRKCE, CDC42BPG, EIF2AK3, TP53RK, OXSR1, MAP3K11, PLK3, ATR, RPS6KB2, CLK2, ULK1, RPS6KA3, TSSK6, ERN1, GAK, AURKB, CLK3, PAK2, MAPK15, LIMK2, CAMK1D, TBK1, CHEK2, PRKX, IRAK1, PRKD1, CDK10, MAPK11, BCR, MAPK12, PRKAR1B, PIK3R4, DAPK1, MAP3K5, IRAK4, PIM3, TLK1, STK39, CDC42BPB, MAP3K3, BMPR2, WHR1, CSNK2B, STK38L, CSNK1E, CDK11B, CDK3, PRKDC, IKBKE, PPP3CA, PPP3R1, PPP2R1A, PPP2CA, PPP2CB, PPP2R2A, PPP5C, PHLPP2, CTDP1, PPP2R3A, PPP2R2C, DUSP12, PHLPP1, SSH1, PPM1F, CDKN3, PPM1A, PPP3CB, DUSP3, PTPMT1, DUSP16, EPM2A, DUSP22, PPM1G, PPP6C, PPP1R3C, DUSP1, DUSP4, PPP3CC, RPAP2, STYXL1, ILKAP, PPP2R1B, PPM1B, DUSP5, DUSP6, SSH2, DUSP11, CTDSP1, CTDSPL, PPP4C, PPP2R2B, DUSP2, DUSP23, SSU72, PPM1K, DUSP7, PPM1M, UBLCP1, DUSP18, ENSG00000167393, PPM1D, PPP1CA, SSH3, CTDSP2, PPP1R2, DUSP8, PPP1CC, DUSP28, PPP1CB, PGAM5, DUSP14